Pyrimidine metabolism in Propionibacterium acnes (strain KPA171202 / DSM 16379)
Subsystem of Path2Models BMID000000141310, a genome-scale metabolic model of Propionibacterium acnes (strain KPA171202 / DSM 16379). It holds 72 reactions and 73 genes.
The model assigns no subsystems; reactions are grouped by the KEGG pathway of their KEGG reaction, so a group may be only a fragment of its pathway. Arrows are two-way because the pipeline did not curate directions.

reaction | equation | compartment | EC | gene rule | PMID
MNXR56029_i: ATP:UMP phosphotransferase | UDP + ADP <=> ATP + UMP(2-) | intracellular | 2.7.4.14, 2.7.4.22, 2.7.4.25, 2.7.4.4 | PPA1519 or PPA1209 or MetaCyc_GHO9_1222_MONOMER or MetaCyc_GHO9_1541_MONOMER | -
MNXR56037_i: UMP:diphosphate phospho-alpha-D-ribosyltransferase | uracil + 5-phosphoribosyl diphosphate <=> diphosphate(3-) + UMP(2-) | intracellular | 2.4.2.9 | PPA0995 or PPA2184 or MetaCyc_GHO9_1006_MONOMER or MetaCyc_GHO9_2192_MONOMER | -
MNXR55810_i: Orotidine-5'-phosphate:diphosphate phospho-alpha-D-ribosyl-transferase | orotate + 5-phosphoribosyl diphosphate <=> diphosphate(3-) + orotidine 5'-phosphate(3-) | intracellular | 2.4.2.10 | PPA1004 or MetaCyc_GHO9_1014_MONOMER | -
MNXR3967_i: orotidine-5'-phosphate carboxy-lyase (UMP-forming) | H(+) + orotidine 5'-phosphate(3-) <=> CO(2) + UMP(2-) | intracellular | 4.1.1.23 | PPA1003 or MetaCyc_GHO9_1013_MONOMER | -
MNXR5306_i: ATP:uridine 5'-phosphotransferase | H(+) + ADP + UMP(2-) <=> uridine + ATP | intracellular | 2.7.1.48 | PPA1725 or MetaCyc_GHO9_1743_MONOMER | -
MNXR59210_i: UTP:uridine 5'-phosphotransferase | 2 H(+) + UDP + UMP(2-) <=> UTP (3-) + uridine | intracellular | 2.7.1.48 | PPA1725 | -
MNXR56043_i: GTP:uridine 5'-phosphotransferase | H(+) + uridine + GTP <=> H(+) + GDP(2-) + UMP(2-) | intracellular | 2.7.1.48 | PPA1725 or MetaCyc_GHO9_1743_MONOMER | -
MNXR55181_i: GTP:cytidine 5'-phosphotransferase | H(+) + cytidine + GTP <=> H(+) + GDP(2-) + CMP | intracellular | 2.7.1.-, 2.7.1.48 | PPA1725 | -
MNXR56044_i: ITP:uridine 5'-phosphotransferase | 2 H(+) + UMP(2-) + IDP <=> uridine + ITP(3-) | intracellular | 2.7.1.48 | PPA1725 | -
MNXR59209_i: ITP:cytidine 5'-phosphotransferase | 2 H(+) + CMP + IDP <=> cytidine + ITP(3-) | intracellular | 2.7.1.48 | PPA1725 | -
MNXR1376_i: ATP:cytidine 5'-phosphotransferase | H(+) + CMP + ADP <=> ATP + cytidine | intracellular | 2.7.1.-, 2.7.1.48, 2.7.1.76 | PPA1725 | -
MNXR59163_i: UTP:cytidine 5'-phosphotransferase | 2 H(+) + UDP + CMP <=> UTP (3-) + cytidine | intracellular | 2.7.1.48 | PPA1725 | -
MNXR59265_i: dATP:cytidine 5'-phosphotransferase | H(+) + CMP + dADP <=> dATP + cytidine | intracellular | 2.7.1.48 | PPA1725 | -
MNXR59318_i: dGTP:cytidine 5'-phosphotransferase | 2 H(+) + CMP + dGDP <=> cytidine + dGTP(3-) | intracellular | 2.7.1.48 | PPA1725 | -
MNXR59319_i: dTTP:cytidine 5'-phosphotransferase | 2 H(+) + dTDP + CMP <=> cytidine + dTTP(3-) | intracellular | 2.7.1.48 | PPA1725 | -
MNXR59359_i: dCTP:cytidine 5'-phosphotransferase | 2 H(+) + CMP + dCDP <=> cytidine + dCTP(3-) | intracellular | 2.7.1.48 | PPA1725 | -
MNXR59360_i: dUTP:cytidine 5'-phosphotransferase | 2 H(+) + CMP + dUDP <=> cytidine + dUTP(3-) | intracellular | 2.7.1.48 | PPA1725 | -
MNXR1374_i: Cytidine aminohydrolase | H(+) + H2O + cytidine <=> NH4(+) + uridine | intracellular | 3.5.4.5 | PPA1730 or MetaCyc_GHO9_1748_MONOMER | -
MNXR1317_i: UTP:ammonia ligase (ADP-forming) | 2 H(+) + CTP(3-) + ADP + phosphate <=> UTP (3-) + NH4(+) + ATP | intracellular | 6.3.4.2 | PPA1390 | -
MNXR1461_i: dCMP aminohydrolase | H(+) + H2O + dCMP(2-) <=> NH4(+) + dUMP | intracellular | 3.5.4.12, 3.5.4.14 | PPA1950 or MetaCyc_GHO9_1962_MONOMER | -
MNXR1816_i: dUTP nucleotidohydrolase | H2O + dUTP(3-) <=> H(+) + diphosphate(3-) + dUMP | intracellular | 3.6.1.19, 3.6.1.23 | PPA1054 or PPA0543 or PPA1673 or MetaCyc_GHO9_1063_MONOMER | -
MNXR56041_i: ATP:dUMP phosphotransferase | dUDP + ADP <=> dUMP + ATP | intracellular | 2.7.4.14, 2.7.4.22, 2.7.4.25, 2.7.4.4, 2.7.4.9, 2.7.4.- | PPA0243 | -
MNXR1812_i: ATP:deoxyuridine 5'-phosphotransferase | H(+) + dUMP + ADP <=> ATP + 2'-deoxyuridine | intracellular | 2.7.1.21, 2.7.1.76 | PPA1049 or MetaCyc_GHO9_1058_MONOMER | -
MNXR1478_i: Deoxycytidine aminohydrolase | H(+) + H2O + 2'-deoxycytidine <=> NH4(+) + 2'-deoxyuridine | intracellular | 3.5.4.14, 3.5.4.5 | PPA1730 or MetaCyc_GHO9_2190_MONOMER | -
MNXR1813_i: deoxyuridine:orthophosphate 2-deoxy-D-ribosyltransferase | 2'-deoxyuridine + phosphate <=> uracil + 2-deoxy-alpha-D-ribose 1-phosphate(2-) | intracellular | 2.4.2.1, 2.4.2.2, 2.4.2.23, 2.4.2.4 | PPA1722 or PPA1367 or MetaCyc_GHO9_1390_MONOMER | -
MNXR5093_i: thymidine:phosphate deoxy-alpha-D-ribosyltransferase | thymidine + phosphate <=> thymine + 2-deoxy-alpha-D-ribose 1-phosphate(2-) | intracellular | 2.4.2.2, 2.4.2.4 | PPA1367 or MetaCyc_GHO9_1390_MONOMER | -
MNXR56054_i: uracil hydro-lyase (adding D-ribose 5-phosphate;pseudouridine-5'-phosphate-forming) | H2O + pseudouridine 5'-phosphate(2-) <=> uracil + D-ribose 5-phosphate | intracellular | 3.2.-.-, 4.2.1.70 | MetaCyc_GHO9_777_MONOMER or MetaCyc_GHO9_1500_MONOMER | -
MNXR1306_i: Cytosine aminohydrolase | H(+) + H2O + cytosine <=> NH4(+) + uracil | intracellular | 3.5.4.1 | - | -
MNXR1475_i: dCTP aminohydrolase | H(+) + H2O + dCTP(3-) <=> NH4(+) + dUTP(3-) | intracellular | 3.5.4.13, 3.5.4.14 | MetaCyc_GHO9_2190_MONOMER | -
MNXR59355_i: dUTP:uridine 5'-phosphotransferase | 2 H(+) + dUDP + UMP(2-) <=> uridine + dUTP(3-) | intracellular | 2.7.1.48 | PPA1725 | -
MNXR4651_i: 2'-Deoxyuridine 5'-triphosphate:oxydized-thioredoxin 2'-oxidoreductase | thioredoxin disulfide + H2O + dUTP(3-) <=> UTP (3-) + thioredoxin | intracellular | 1.17.4.2 | PPA2137 | -
MNXR55892_i: 2'-Deoxyuridine 5'-diphosphate:oxidized-thioredoxin 2'-oxidoreductase | thioredoxin + UDP <=> thioredoxin disulfide + H2O + dUDP | intracellular | 1.17.4.1 | PPA1026 or PPA2121 or PPA2122 or MetaCyc_GHO9_1036_MONOMER or MetaCyc_GHO9_2127_MONOMER or MetaCyc_GHO9_2128_MONOMER | -
MNXR55763_i: ATP:dUDP phosphotransferase | H(+) + ATP + dUDP <=> dUTP(3-) + ADP | intracellular | 2.7.4.6 | PPA0823 | -
MNXR5117_i: NADPH:oxidized-thioredoxin oxidoreductase | H(+) + thioredoxin disulfide + NADPH <=> thioredoxin + NADP(+) | intracellular | 1.6.4.5, 1.8.1.9 | PPA2309 or MetaCyc_GHO9_2320_MONOMER | -
MNXR4649_i: 2'-Deoxyuridine 5'-triphosphate:oxydized-thioredoxin 2'-oxidoreductase | thioredoxin + CTP(3-) <=> thioredoxin disulfide + H2O + dCTP(3-) | intracellular | 1.17.4.2 | PPA2137 | -
MNXR59354_i: dCTP:uridine 5'-phosphotransferase | 2 H(+) + dCDP + UMP(2-) <=> uridine + dCTP(3-) | intracellular | 2.7.1.48 | PPA1725 | -
MNXR55764_i: ATP:dCDP phosphotransferase | H(+) + ATP + dCDP <=> dCTP(3-) + ADP | intracellular | 2.7.4.6 | PPA0823 or MetaCyc_GHO9_833_MONOMER | -
MNXR14584_i: Deoxycytidine triphosphate:DNA deoxynucleotidyltransferase (DNA-directed) | diphosphate(3-) + DNA <=> dCTP(3-) + DNA | intracellular | 2.7.7.7 | PPA0002 or PPA0204 or PPA0244 or PPA0720 or PPA0774 or PPA0897 or PPA1150 | -
MNXR14585_i: deoxythymidine triphosphate:DNA deoxynucleotidyltransferase (DNA-directed) | diphosphate(3-) + DNA <=> dTTP(3-) + DNA | intracellular | 2.7.7.7 | PPA0002 or PPA0204 or PPA0244 or PPA0720 or PPA0774 or PPA0897 or PPA1150 | -
MNXR59320_i: dTTP:uridine 5'-phosphotransferase | 2 H(+) + dTDP + UMP(2-) <=> uridine + dTTP(3-) | intracellular | 2.7.1.48 | PPA1725 | -
MNXR55761_i: ATP:dTDP phosphotransferase | H(+) + dTDP + ATP <=> dTTP(3-) + ADP | intracellular | 2.7.4.6 | PPA0823 or MetaCyc_GHO9_833_MONOMER | -
MNXR59266_i: dATP:uridine 5'-phosphotransferase | H(+) + dADP + UMP(2-) <=> dATP + uridine | intracellular | 2.7.1.48 | PPA1725 | -
MNXR59295_i: dGTP:uridine 5'-phosphotransferase | 2 H(+) + dGDP + UMP(2-) <=> uridine + dGTP(3-) | intracellular | 2.7.1.48 | PPA1725 | -
MNXR4548_i: Uridine:phosphate alpha-D-ribosyltransferase | uridine + phosphate <=> uracil + alpha-D-ribose 1-phosphate(2-) | intracellular | 2.4.2.2, 2.4.2.3 | - | -
MNXR55890_i: 2'-Deoxycytidine diphosphate:oxidized-thioredoxin 2'-oxidoreductase | thioredoxin + CDP <=> thioredoxin disulfide + H2O + dCDP | intracellular | 1.17.4.1 | PPA1026 or PPA2121 or PPA2122 | -
MNXR55188_i: ATP:dCMP phosphotransferase | dCDP + ADP <=> dCMP(2-) + ATP | intracellular | 2.7.4.14, 2.7.4.25, 2.7.4.- | PPA1209 or MetaCyc_GHO9_1222_MONOMER | -
MNXR55753_i: dCDP nucleotidohydrolase | H2O + dCDP <=> H(+) + dCMP(2-) + phosphate | intracellular | 3.6.1.12, 3.6.1.15, 3.6.1.19, 3.6.1.6, 3.6.1.9 | PPA1209 | -
MNXR59158_i: UTP:RNA uridylyltransferase | diphosphate(3-) + A 3'-phosphopolynucleotide <=> UTP (3-) + A 3'-phosphopolynucleotide | intracellular | 2.7.7.48, 2.7.7.52, 2.7.7.6 | PPA1191 or PPA1826 or PPA1883 or PPA1884 | -
MNXR59153_i: polyribonucleotide:phosphate uridylyltransferase | UDP + A 3'-phosphopolynucleotide <=> A 3'-phosphopolynucleotide + phosphate | intracellular | 2.7.7.8 | PPA1471 | -
MNXR59157_i: CTP:RNA cytidylyltransferase (DNA-directed) | A 3'-phosphopolynucleotide + CTP(3-) <=> diphosphate(3-) + A 3'-phosphopolynucleotide | intracellular | 2.7.7.48, 2.7.7.6 | PPA1191 or PPA1826 or PPA1883 or PPA1884 | -
MNXR59155_i: polyribonucleotide:phosphate cytidylyltransferase | CDP + A 3'-phosphopolynucleotide <=> A 3'-phosphopolynucleotide + phosphate | intracellular | 2.7.7.8 | PPA1471 | -
MNXR3903_i: Uridine triphosphate pyrophosphohydrolase | H(+) + diphosphate(3-) + UMP(2-) <=> UTP (3-) + H2O | intracellular | 3.1.3.31, 3.1.4.1, 3.6.1.19, 3.6.1.23, 3.6.1.8, 3.6.1.9 | PPA0543 or PPA1673 | -
MNXR55759_i: ATP:UDP phosphotransferase | H(+) + UDP + ATP <=> UTP (3-) + ADP | intracellular | 2.7.4.6 | PPA0823 or MetaCyc_GHO9_833_MONOMER | -
MNXR32700_i: UTP:L-glutamine amido-ligase (ADP-forming) | 2 H(+) + CTP(3-) + ADP + L-glutamate + phosphate <=> UTP (3-) + H2O + ATP + L-glutamine zwitterion | intracellular | 6.3.4.2 | PPA1390 or MetaCyc_GHO9_1412_MONOMER | -
MNXR33037_i: hydrogen-carbonate:L-glutamine amido-ligase (ADP-forming, carbamate-phosphorylating) | H2O + 2 ATP + L-glutamine zwitterion + bicarbonate <=> 2 H(+) + carbamoyl phosphate(2-) + 2 ADP + L-glutamate + phosphate | intracellular | 6.3.5.5 | PPA0999 or PPA1000 or MetaCyc_GHO9_1009_MONOMER or MetaCyc_GHO9_1010_MONOMER | -
MNXR856_i: carbamoyl-phosphate:L-aspartate carbamoyltransferase | H(+) + N-carbamoyl-L-aspartate(2-) + phosphate <=> carbamoyl phosphate(2-) + L-aspartate(1-) | intracellular | 2.1.3.2 | PPA0997 or MetaCyc_GHO9_1007_MONOMER | -
MNXR55756_i: UTP phosphohydrolase | H(+) + H(+) + UDP + phosphate <=> UTP (3-) + H2O | intracellular | 3.1.3.31, 3.1.3.8, 3.6.1.15, 3.6.1.28, 3.6.1.3, 3.6.1.39, 3.6.1.5, 3.6.1.6, 3.6.1.9, 3.6.3.44, 3.6.4.1, 3.6.4.12, 3.6.4.13, 3.6.4.2, 3.6.4.8, 3.6.4.9 | - | -
MNXR5095_i: 5,10-Methylenetetrahydrofolate:dUMP C-methyltransferase | (6R)-5,10-methylenetetrahydrofolate + dUMP <=> dTMP + dihydrofolate(2-) | intracellular | 2.1.1.45 | PPA1672 or MetaCyc_GHO9_1692_MONOMER | -
MNXR55303_i: ATP:dTMP phosphotransferase | dTDP + ADP <=> dTMP + ATP | intracellular | 2.7.4.12, 2.7.4.9 | PPA0243 or MetaCyc_GHO9_246_MONOMER | -
MNXR5091_i: ATP:thymidine 5'-phosphotransferase | H(+) + dTMP + ADP <=> ATP + thymidine | intracellular | 2.7.1.21 | PPA1049 or MetaCyc_GHO9_1058_MONOMER | -
MNXR55754_i: UDP phosphohydrolase | UDP + H2O <=> H(+) + UMP(2-) + phosphate | intracellular | 3.1.3.31, 3.6.1.15, 3.6.1.22, 3.6.1.42, 3.6.1.5, 3.6.1.6, 3.6.1.9, 3.6.4.9 | - | -
MNXR9364_i: (S)-dihydroorotate:fumarate oxidoreductase | orotate + succinate(2-) <=> (S)-dihydroorotate + fumarate(2-) | intracellular | 1.3.98.1 | PPA0161 or PPA1002 or MetaCyc_GHO9_159_MONOMER or MetaCyc_GHO9_1012_MONOMER | -
MNXR1576_i: (S)-dihydroorotate amidohydrolase | H2O + (S)-dihydroorotate <=> H(+) + N-carbamoyl-L-aspartate(2-) | intracellular | 3.5.2.3 | PPA0998 or MetaCyc_GHO9_1008_MONOMER | -
MNXR59294_i: (S)-dihydroorotate:quinone oxidoreductase | orotate + a quinol <=> a quinone + (S)-dihydroorotate | intracellular | 1.3.5.2 | PPA0161 or PPA1002 | -
MNXR5700_i: (S)-dihydroorotate:NAD+ oxidoreductase | H(+) + NADH(2-) + orotate <=> (S)-dihydroorotate + NAD(+) | intracellular | 1.3.1.14, 1.3.3.2, 1.3.99.11 | PPA0161 or PPA1002 or MetaCyc_GHO9_159_MONOMER or MetaCyc_GHO9_1011_MONOMER or MetaCyc_GHO9_1012_MONOMER | -
MNXR34_i: 2',3'-Cyclic UMP 3'-nucleotidohydrolase | H2O + 2',3'-cyclic UMP <=> H(+) + 3'-UMP | intracellular | 3.1.4.16 | PPA1871 | -
MNXR35_i: 2',3'-Cyclic CMP 3'-nucleotidohydrolase | H2O + 2',3'-cyclic CMP <=> H(+) + 3'-CMP | intracellular | 3.1.4.16 | PPA1871 | -
MNXR8046_i: ATP:pseudouridine 5'-phosphotransferase | H(+) + pseudouridine 5'-phosphate(2-) + ADP <=> ATP + pseudouridine | intracellular | 2.7.1.83 | - | -
MNXR55760_i: ATP:CDP phosphotransferase | H(+) + CDP + ATP <=> CTP(3-) + ADP | intracellular | 2.7.4.3, 2.7.4.6 | PPA0823 or MetaCyc_GHO9_833_MONOMER | -
MNXR55788_i: CTP phosphohydrolase | H2O + CTP(3-) <=> H(+) + CDP + phosphate | intracellular | 3.1.3.2, 3.1.3.8, 3.1.4.16, 3.1.4.37, 3.6.1.15, 3.6.1.28, 3.6.1.3, 3.6.1.5, 3.6.1.6, 3.6.1.9, 3.6.3.44, 3.6.4.1, 3.6.4.12, 3.6.4.13, 3.6.4.2, 3.6.4.8, 3.6.4.9 | - | -
MNXR55182_i: ATP:CMP phosphotransferase | CDP + ADP <=> ATP + CMP | intracellular | 2.7.4.14, 2.7.4.25, 2.7.4.3 | PPA1209 or MetaCyc_GHO9_1222_MONOMER | -
MNXR59079_i: CDP phosphohydrolase | H2O + CDP <=> H(+) + CMP + phosphate | intracellular | 3.1.3.2, 3.1.3.31, 3.1.4.16, 3.1.4.37, 3.6.1.15, 3.6.1.5, 3.6.1.6, 3.6.1.9, 3.6.4.9 | - | -